Cardiolipin Biosynthesis CL(22:6(4Z,7Z,10Z,13Z,16Z,19Z)/18:0/20:3(11Z,14Z,17Z)/16:0) (SMP0239344)

Organism: Homo sapiens
Category: Metabolite Pathway / Metabolic

Reactions among these elements:
1. Dihydroxyacetone phosphate + NADH => Glycerol 3-phosphate + NAD; enzyme: Glycerol-3-phosphate dehydrogenase [NAD(+)], cytoplasmic (GPD1)
2. Docosahexaenoyl-CoA + Glycerol 3-phosphate => Coenzyme A + LysoPA(22:6(4Z,7Z,10Z,13Z,16Z,19Z)/0:0); enzyme: Glycerol-3-phosphate acyltransferase (GPAM)
3. LysoPA(22:6(4Z,7Z,10Z,13Z,16Z,19Z)/0:0) + Stearoyl-CoA => PA(22:6(4Z,7Z,10Z,13Z,16Z,19Z)/18:0) + Coenzyme A; enzyme: 1-Acyl-sn-glycerol-3-phosphate acyltransferase epsilon (AGPAT5)
4. Cytidine triphosphate + PA(22:6(4Z,7Z,10Z,13Z,16Z,19Z)/18:0) => Pyrophosphate + CDP-DG(22:6(4Z,7Z,10Z,13Z,16Z,19Z)/18:0); enzyme: Phosphatidate cytidylyltransferase 2 (CDS2)
5. CDP-DG(22:6(4Z,7Z,10Z,13Z,16Z,19Z)/18:0) + Glycerol 3-phosphate => PGP(22:6(4Z,7Z,10Z,13Z,16Z,19Z)/18:0) + Cytidine monophosphate; enzyme: CDP-diacylglycerol--glycerol-3-phosphate 3-phosphatidyltransferase, mitochondrial (PGS1)

Proteins:
Glycerol-3-phosphate dehydrogenase [NAD(+)], cytoplasmic (GPD1, P21695); 1-Acyl-sn-glycerol-3-phosphate acyltransferase epsilon (AGPAT5, Q9NUQ2); Phosphatidate cytidylyltransferase 2 (CDS2, O95674); CDP-diacylglycerol--glycerol-3-phosphate 3-phosphatidyltransferase, mitochondrial (PGS1, Q32NB8); Phosphatidylglycerophosphatase and protein-tyrosine phosphatase 1 (PTPMT1, Q8WUK0); Cardiolipin synthase (CRLS1, Q9UJA2); Glycerol-3-phosphate acyltransferase

Genes in the diagram:
GPAM

Metabolites:
CDP-DG(22:6(4Z,7Z,10Z,13Z,16Z,19Z)/18:0); Coenzyme A; Cytidine monophosphate; Cytidine triphosphate; Dihydroxyacetone phosphate; Docosahexaenoyl-CoA; Glycerol 3-phosphate; Hydrogen Ion; LysoPA(22:6(4Z,7Z,10Z,13Z,16Z,19Z)/0:0); NAD; NADH; PA(22:6(4Z,7Z,10Z,13Z,16Z,19Z)/18:0); PG(16:0/16:0); PGP(22:6(4Z,7Z,10Z,13Z,16Z,19Z)/18:0); Phosphate; Pyrophosphate; Stearoyl-CoA; Water

Description:
Cardiolipin (CL) is an important component of the inner mitochondrial membrane where it constitutes about 20% of the total lipid composition. It is essential for the optimal function of numerous enzymes that are involved in mitochondrial energy metabolism (Wikipedia). Cardiolipin biosynthesis occurs mainly in the mitochondria, but there also exists an alternative synthesis route for CDP-diacylglycerol that takes place in the endoplasmic reticulum. This second route may supplement this pathway. All membrane-localized enzymes are coloured dark green in the image. First, dihydroxyacetone phosphate (or glycerone phosphate) from glycolysis is used by the cytosolic enzyme glycerol-3-phosphate dehydrogenase [NAD(+)] to synthesize sn-glycerol 3-phosphate. Second, the mitochondrial outer membrane enzyme glycerol-3-phosphate acyltransferase esterifies an acyl-group to the sn-1 position of sn-glycerol 3-phosphate to form 1-acyl-sn-glycerol 3-phosphate (lysophosphatidic acid or LPA). Third, the enzyme 1-acyl-sn-glycerol-3-phosphate acyltransferase converts LPA into phosphatidic acid (PA or 1,2-diacyl-sn-glycerol 3-phosphate) by esterifying an acyl-group to the sn-2 position of the glycerol backbone. PA is then transferred to the inner mitochondrial membrane to continue cardiolipin synthesis. Fourth, magnesium-dependent phosphatidate cytidylyltransferase catalyzes the conversion of PA into CDP-diacylglycerol. Fifth, CDP-diacylglycerol--glycerol-3-phosphate 3-phosphatidyltransferase synthesizes phosphatidylglycerophosphate (PGP). Sixth, phosphatidylglycerophosphatase and protein-tyrosine phosphatase dephosphorylates PGP to form phosphatidylglycerol (PG). Last, cardiolipin synthase catalyzes the synthesis of cardiolipin by transferring a phosphatidyl group from a second CDP-diacylglycerol to PG. It requires a divalent metal cation cofactor.

References:
PMID 16678169, PMID 21173190, PMID 22409430, PMID 18238778, PMID 16460752, PMID 24549054, PMID 7772607, PMID 14702039, PMID 17974005